Porphyrin and Chlorophyll Metabolism in an organism or community that the file does not name
Subsystem of Generated by getModelFromHomology using iTO977 and KEGG (ModelSEED/ModelSEEDDatabase), a genome-scale metabolic model of an organism or community that the file does not name. It holds 3 reactions.

reaction | equation | compartment | EC | gene rule | PMID
Heme O monooxygenase, mitochondrial | NADH + oxygen + Heme O → NAD(+) + Heme A | mitochondrion | - | - | -
sirohydrochlorin dehydrogenase | NADPH + dihydrosirohydrochlorin → NADP(+) + sirohydrochlorin | cytoplasm | 1.3.1.76 | - | -
sirohydrochlorin ferrochetalase | sirohydrochlorin + Fe2+ → Siroheme | cytoplasm | 4.99.1.4 | - | -